Metabolic pathways - Saccharopolyspora sp. ASAGF58 (part 8 of 10)
KEGG pathway sacg01100
Organism: Saccharopolyspora sp. ASAGF58 (Prokaryotes > Bacteria > Actinomycetota > Saccharopolyspora)
Projected from a reference pathway through KEGG orthologs, so not all of it need apply to this organism.

Further reactions
  Uroporphyrinogen I <=> Coproporphyrinogen I. Uroporphyrinogen I <=> Coproporphyrinogen I + 4 CO2 (R04972, EC 4.1.1.37). Catalysed by uroporphyrinogen decarboxylase: hemE.
  Protoporphyrin <=> Magnesium protoporphyrin. ATP + Protoporphyrin + Magnesium cation + H2O <=> ADP + Orthophosphate + Magnesium protoporphyrin + 2 H+ (R03877, EC 6.6.1.1). Catalysed by magnesium chelatase subunit D: FDZ84_04825; magnesium chelatase subunit I: FDZ84_02095.
  Heme <=> Heme O. Heme + H2O + trans,trans-Farnesyl diphosphate <=> Heme O + Diphosphate (R07411, EC 2.5.1.141). Catalysed by heme o synthase: FDZ84_02320, FDZ84_18135.
  Heme O <=> Heme A. Heme O + H2O + 2 Acceptor <=> Heme A + 2 Reduced acceptor (R07412, EC 1.17.99.9). Catalysed by heme a synthase: FDZ84_02270.
  Hydroxyproline <=> L-1-Pyrroline-3-hydroxy-5-carboxylate. Hydroxyproline + NAD+ <=> L-1-Pyrroline-3-hydroxy-5-carboxylate + NADH + H+ (R03291, EC 1.5.1.2). Catalysed by pyrroline-5-carboxylate reductase: proC.
  Hydroxyproline <=> L-1-Pyrroline-3-hydroxy-5-carboxylate. Hydroxyproline + NADP+ <=> L-1-Pyrroline-3-hydroxy-5-carboxylate + NADPH + H+ (R03293, EC 1.5.1.2). Catalysed by pyrroline-5-carboxylate reductase: proC.
  L-Proline <=> D-Proline (R01255, EC 5.1.1.4). Catalysed by proline racemase: FDZ84_28410.
  UMP <=> UTP. UTP + H2O <=> UMP + Diphosphate (R00662, EC 3.6.1.-). Catalysed by nucleoside triphosphate pyrophosphatase: FDZ84_07400.
  UMP <=> Uridine. UMP + H2O <=> Uridine + Orthophosphate (R00963, EC 3.1.3.5). Catalysed by 5'-nucleotidase: FDZ84_13325; 5'-nucleotidase: FDZ84_14660.
  UMP <=> Uracil. UMP + Diphosphate <=> Uracil + 5-Phospho-alpha-D-ribose 1-diphosphate (R00966, EC 2.4.2.9). Catalysed by uracil phosphoribosyltransferase: FDZ84_07735; pyrimidine operon attenuation protein / uracil phosphoribosyltransferase: pyrR (FDZ84_02745).
  Riboflavin <=> FMN. FMN + H2O <=> Riboflavin + Orthophosphate (R00548, EC 3.1.3.102). Catalysed by FMN hydrolase / 5-amino-6-(5-phospho-D-ribitylamino)uracil phosphatase: FDZ84_07610, FDZ84_23285.
  Thiamin diphosphate <=> Thiamin monophosphate. Thiamin diphosphate + H2O <=> Thiamin monophosphate + Orthophosphate (R00615, EC 3.6.1.-). Catalysed by ribosome biogenesis GTPase / thiamine phosphate phosphatase: rsgA.
  Thiamin diphosphate <=> Thiamin triphosphate. Thiamin diphosphate + ADP <=> Thiamin triphosphate + AMP (R11319, EC 2.7.4.3). Catalysed by adenylate kinase: FDZ84_00210, FDZ84_08845, FDZ84_34795.
  1-Phosphatidyl-D-myo-inositol <=> Inositol 1-phosphate. 1-Phosphatidyl-D-myo-inositol + H2O <=> Inositol 1-phosphate + 1,2-Diacyl-sn-glycerol (R03332, EC 3.1.4.3). Catalysed by phospholipase C: FDZ84_03970.
  Inositol 1-phosphate <=> myo-Inositol. Inositol 1-phosphate + H2O <=> myo-Inositol + Orthophosphate (R01185, EC 3.1.3.25). Catalysed by myo-inositol-1(or 4)-monophosphatase: FDZ84_09360, FDZ84_21385.
  Menaquinone <=> Menaquinol. Menaquinone + H+ + NADH <=> Menaquinol + NAD+ (R02964, EC 1.6.5.2). Catalysed by NAD(P)H dehydrogenase (quinone): FDZ84_23775; NAD(P)H dehydrogenase (quinone): wrbA (FDZ84_36450).
  2-Polyprenyl-6-methoxy-1,4-benzoquinone <=> 2-Polyprenyl-3-methyl-6-methoxy-1,4-benzoquinone. 2-Polyprenyl-6-methoxy-1,4-benzoquinone + S-Adenosyl-L-methionine <=> 2-Polyprenyl-3-methyl-6-methoxy-1,4-benzoquinone + S-Adenosyl-L-homocysteine (R08774). Catalysed by demethylmenaquinone methyltransferase / 2-methoxy-6-polyprenyl-1,4-benzoquinol methylase: FDZ84_09345.
  Links Ubiquinol and Ubiquinone. 2 Ubiquinol + Oxygen + 4 H+ <=> 2 Ubiquinone + 2 H2O + 4 H+ (R11325, EC 7.1.1.7). Catalysed by cytochrome bd ubiquinol oxidase subunit I: FDZ84_12525; cytochrome bd ubiquinol oxidase subunit II: cydB (FDZ84_12530).
  L-Homocysteine <=> L-Methionine. S-Methyl-L-methionine + L-Homocysteine <=> 2 L-Methionine (R11063, EC 2.1.1.10). Catalysed by homocysteine S-methyltransferase: mmuM (FDZ84_20785).
  meso-2,6-Diaminoheptanedioate <=> UDP-N-acetylmuramoyl-L-alanyl-gamma-D-glutamyl-meso-2,6-diaminopimelate. ATP + UDP-N-acetylmuramoyl-L-alanyl-D-glutamate + meso-2,6-Diaminoheptanedioate <=> ADP + Orthophosphate + UDP-N-acetylmuramoyl-L-alanyl-gamma-D-glutamyl-meso-2,6-diaminopimelate (R02788, EC 6.3.2.13). Catalysed by UDP-N-acetylmuramoyl-L-alanyl-D-glutamate--2,6-diaminopimelate ligase: FDZ84_00655, FDZ84_04300.
  UDP-N-acetylmuramoyl-L-alanyl-gamma-D-glutamyl-meso-2,6-diaminopimelate <=> UDP-N-acetylmuramoyl-L-alanyl-D-glutamyl-6-carboxy-L-lysyl-D-alanyl-D-alanine. ATP + UDP-N-acetylmuramoyl-L-alanyl-gamma-D-glutamyl-meso-2,6-diaminopimelate + D-Alanyl-D-alanine <=> ADP + Orthophosphate + UDP-N-acetylmuramoyl-L-alanyl-D-glutamyl-6-carboxy-L-lysyl-D-alanyl-D-alanine (R04617, EC 6.3.2.10). Catalysed by UDP-N-acetylmuramoyl-tripeptide--D-alanyl-D-alanine ligase: FDZ84_04295.
  UDP-N-acetylmuramoyl-L-alanyl-D-glutamyl-6-carboxy-L-lysyl-D-alanyl-D-alanine <=> Undecaprenyl-diphospho-N-acetylmuramoyl-L-alanyl-D-glutamyl-meso-2,6-diaminopimeloyl-D-alanyl-D-alanine. UDP-N-acetylmuramoyl-L-alanyl-D-glutamyl-6-carboxy-L-lysyl-D-alanyl-D-alanine + di-trans,poly-cis-Undecaprenyl phosphate <=> UMP + Undecaprenyl-diphospho-N-acetylmuramoyl-L-alanyl-D-glutamyl-meso-2,6-diaminopimeloyl-D-alanyl-D-alanine (R05630, EC 2.7.8.13). Catalysed by phospho-N-acetylmuramoyl-pentapeptide-transferase: FDZ84_04290.
  Undecaprenyl-diphospho-N-acetylmuramoyl-L-alanyl-D-glutamyl-meso-2,6-diaminopimeloyl-D-alanyl-D-alanine <=> Undecaprenyl-diphospho-N-acetylmuramoyl-(N-acetylglucosamine)-L-alanyl-D-glutamyl-meso-2,6-diaminopimeloyl-D-alanyl-D-alanine. Undecaprenyl-diphospho-N-acetylmuramoyl-L-alanyl-D-glutamyl-meso-2,6-diaminopimeloyl-D-alanyl-D-alanine + UDP-N-acetyl-alpha-D-glucosamine <=> Undecaprenyl-diphospho-N-acetylmuramoyl-(N-acetylglucosamine)-L-alanyl-D-glutamyl-meso-2,6-diaminopimeloyl-D-alanyl-D-alanine + UDP (R05032, EC 2.4.1.227). Catalysed by UDP-N-acetylglucosamine--N-acetylmuramyl-(pentapeptide) pyrophosphoryl-undecaprenol N-acetylglucosamine transferase: murG (FDZ84_04275).
  Sucrose <=> D-Glucose + D-Fructose. Sucrose + H2O <=> D-Fructose + D-Glucose (R00801, EC 3.2.1.20). Catalysed by alpha-glucosidase: FDZ84_06275, FDZ84_18495.
  UDP-glucose <=> alpha,alpha'-Trehalose 6-phosphate. UDP-glucose + alpha-D-Glucose 6-phosphate <=> UDP + alpha,alpha'-Trehalose 6-phosphate (R02737, EC 2.4.1.15). Catalysed by trehalose 6-phosphate synthase: FDZ84_14145.
  alpha,alpha'-Trehalose 6-phosphate <=> alpha,alpha-Trehalose. alpha,alpha'-Trehalose 6-phosphate + H2O <=> alpha,alpha-Trehalose + Orthophosphate (R02778, EC 3.1.3.12). Catalysed by trehalose 6-phosphate phosphatase: otsB (FDZ84_26690).
  Cellobiose <=> D-Glucose. Cellobiose + H2O <=> 2 D-Glucose (R00306, EC 3.2.1.21). Catalysed by beta-glucosidase: FDZ84_18025; beta-glucosidase: FDZ84_37335.
  Cellodextrin <=> Cellobiose. Cellodextrin + (n-2) H2O <=> (n-2) D-Glucose + Cellobiose (R02887, EC 3.2.1.21). Catalysed by beta-glucosidase: FDZ84_18025; beta-glucosidase: FDZ84_37335.
  beta-D-Glucoside <=> D-Glucose. beta-D-Glucoside + H2O <=> D-Glucose + ROH (R03527, EC 3.2.1.21). Catalysed by beta-glucosidase: FDZ84_18025; beta-glucosidase: FDZ84_37335.
  D-Glucuronolactone <=> D-Glucarate. D-Glucuronolactone + NAD+ + 2 H2O <=> D-Glucarate + NADH + H+ (R02957, EC 1.2.1.3). Catalysed by aldehyde dehydrogenase (NAD+): FDZ84_07810, FDZ84_22390, FDZ84_24010, FDZ84_27930.
  5-Dehydro-4-deoxy-D-glucarate <=> 2,5-Dioxopentanoate. 5-Dehydro-4-deoxy-D-glucarate <=> 2,5-Dioxopentanoate + H2O + CO2 (R02279, EC 4.2.1.41). Catalysed by 5-dehydro-4-deoxyglucarate dehydratase: kdgD (FDZ84_27355).
  2,5-Dioxopentanoate <=> 2-Oxoglutarate. 2,5-Dioxopentanoate + NAD+ + H2O <=> 2-Oxoglutarate + NADH + H+ (R11768, EC 1.2.1.-). Catalysed by alpha-ketoglutaric semialdehyde dehydrogenase: FDZ84_36130.
  O-Succinyl-L-homoserine <=> 2-Oxobutanoate. O-Succinyl-L-homoserine + H2O <=> 2-Oxobutanoate + Succinate + Ammonia (R00999, EC 2.5.1.48). Catalysed by cystathionine gamma-synthase: FDZ84_16410.
  O-Succinyl-L-homoserine <=> L-Homocysteine. O-Succinyl-L-homoserine + Hydrogen sulfide <=> L-Homocysteine + Succinate (R01288, EC 2.5.1.48). Catalysed by cystathionine gamma-synthase: FDZ84_16410.
  Adenosyl cobyrinate hexaamide <=> Adenosyl cobinamide. Adenosyl cobyrinate hexaamide + (R)-1-Aminopropan-2-ol <=> Adenosyl cobinamide + H2O (R05226, EC 3.5.1.90). Catalysed by adenosylcobinamide hydrolase: FDZ84_07375.
  Indole-3-acetaldehyde <=> Indole-3-acetate. Indole-3-acetaldehyde + NAD+ + H2O <=> Indole-3-acetate + NADH + H+ (R02678, EC 1.2.1.3). Catalysed by aldehyde dehydrogenase (NAD+): FDZ84_07810, FDZ84_22390, FDZ84_24010, FDZ84_27930.
  3-Oxoadipyl-CoA <=> 3-Oxoadipate. Succinyl-CoA + 3-Oxoadipate <=> Succinate + 3-Oxoadipyl-CoA (R02990, EC 2.8.3.6). Catalysed by 3-oxoadipate CoA-transferase, alpha subunit: FDZ84_28015; 3-oxoadipate CoA-transferase, beta subunit: FDZ84_28020.
  3-Oxoadipate <=> 2-Maleylacetate. 3-Oxoadipate + NAD+ <=> 2-Maleylacetate + NADH + H+ (R02988, EC 1.3.1.32). Catalysed by maleylacetate reductase: FDZ84_24835.
  3-Oxoadipate <=> 2-Maleylacetate. 3-Oxoadipate + NADP+ <=> 2-Maleylacetate + NADPH + H+ (R02989, EC 1.3.1.32). Catalysed by maleylacetate reductase: FDZ84_24835.
  3,4-Dihydroxy-L-phenylalanine <=> L-Tyrosine. L-Tyrosine + Hydrogen peroxide <=> 3,4-Dihydroxy-L-phenylalanine + H2O (R12611, EC 1.11.2.6). Catalysed by L-tyrosine peroxygenase: FDZ84_04225.
  L-Formylkynurenine <=> Formylanthranilate. L-Formylkynurenine + H2O <=> Formylanthranilate + L-Alanine (R03936, EC 3.7.1.3). Catalysed by kynureninase: FDZ84_13250.
  Anthranilate <=> L-Kynurenine. L-Kynurenine + H2O <=> Anthranilate + L-Alanine (R00987, EC 3.7.1.3). Catalysed by kynureninase: FDZ84_13250.
  3-Hydroxyanthranilate <=> Cinnavalininate. 2 3-Hydroxyanthranilate + 4 Oxygen <=> Cinnavalininate + 2 Superoxide + 2 Hydrogen peroxide + 2 H+ (R02670, EC 1.11.1.21, 1.11.1.6). Catalysed by catalase: FDZ84_17495; catalase-peroxidase: katG.
  Nicotinate D-ribonucleotide <=> Nicotinate. Nicotinate D-ribonucleotide + Diphosphate + ADP + Orthophosphate <=> Nicotinate + 5-Phospho-alpha-D-ribose 1-diphosphate + ATP + H2O + H+ (R01724, EC 6.3.4.21). Catalysed by nicotinate phosphoribosyltransferase: FDZ84_17665, FDZ84_36550.
  Nicotinate <=> Nicotinamide. Nicotinamide + H2O <=> Nicotinate + Ammonia (R01268, EC 3.5.1.19). Catalysed by nicotinamidase/pyrazinamidase: FDZ84_17660.
  Nicotinate D-ribonucleotide <=> Deamino-NAD+. Deamino-NAD+ + H2O <=> AMP + Nicotinate D-ribonucleotide (R03004, EC 3.6.1.22). Catalysed by NAD+ diphosphatase: nudC (FDZ84_17155).
  Nicotinate D-ribonucleotide <=> Nicotinate D-ribonucleoside. Nicotinate D-ribonucleotide + H2O <=> Nicotinate D-ribonucleoside + Orthophosphate (R03346, EC 3.1.3.5). Catalysed by 5'-nucleotidase: FDZ84_13325; 5'-nucleotidase: FDZ84_14660.
  Nicotinate D-ribonucleoside <=> Nicotinate. Nicotinate D-ribonucleoside + Orthophosphate <=> Nicotinate + alpha-D-Ribose 1-phosphate + H+ (R02295, EC 2.4.2.1). Catalysed by purine-nucleoside phosphorylase: FDZ84_07695.
  NAD+ <=> NADP+. ATP + NAD+ <=> ADP + NADP+ (R00104, EC 2.7.1.23). Catalysed by NAD+ kinase: FDZ84_01310, FDZ84_01760.
  NAD+ <=> Nicotinamide. NAD+ + Histone N6-acetyl-L-lysine + H2O <=> Nicotinamide + Histone-L-lysine + O-Acetyl-ADP-ribose + H+ (R10633, EC 2.3.1.286). Catalysed by NAD-dependent protein deacetylase/lipoamidase: FDZ84_31825.
  NAD+ <=> Nicotinamide. NAD+ + Protein N6-acetyl-L-lysine + H2O <=> Nicotinamide + Protein lysine + O-Acetyl-ADP-ribose + H+ (R10634, EC 2.3.1.286). Catalysed by NAD-dependent protein deacetylase/lipoamidase: FDZ84_31825.
  NAD+ <=> NADP+. NADPH + NAD+ + H+ <=> NADP+ + NADH + H+ (R13176, EC 7.1.1.1). Catalysed by proton-translocating NAD(P)+ transhydrogenase subunit alpha: FDZ84_04115, FDZ84_04120; proton-translocating NAD(P)+ transhydrogenase subunit beta: FDZ84_04125.
  dGDP <=> dGTP. dGTP + Pyruvate <=> dGDP + Phosphoenolpyruvate (R01858, EC 2.7.1.40). Catalysed by pyruvate kinase: pyk.
  dGDP <=> dGMP. ATP + dGMP <=> ADP + dGDP (R02090, EC 2.7.4.8). Catalysed by guanylate kinase: FDZ84_02610.
  dCDP <=> dCMP. ATP + dCMP <=> ADP + dCDP (R01665, EC 2.7.4.25). Catalysed by CMP/dCMP kinase: FDZ84_01230.
  Links Enzyme N6-(lipoyl)lysine + 4-Methyl-2-oxopentanoate and [Dihydrolipoyllysine-residue (2-methylpropanoyl)transferase] S-(3-methylbutanoyl)dihydrolipoyllysine. 4-Methyl-2-oxopentanoate + Enzyme N6-(lipoyl)lysine <=> [Dihydrolipoyllysine-residue (2-methylpropanoyl)transferase] S-(3-methylbutanoyl)dihydrolipoyllysine + CO2 (R01702, EC 1.2.4.4). Catalysed by 2-oxoisovalerate dehydrogenase E1 component subunit alpha: pdhA, FDZ84_37455; 2-oxoisovalerate dehydrogenase E1 component subunit beta: FDZ84_11585, FDZ84_37450; 2-oxoisovalerate dehydrogenase E1 component: FDZ84_36150.
  GDP-mannose <=> GDP-L-gulose (R07672, EC 5.1.3.18). Catalysed by GDP-D-mannose 3', 5'-epimerase: FDZ84_37040.
  GDP-L-gulose <=> GDP-L-galactose (R07673, EC 5.1.3.-). Catalysed by GDP-D-mannose 3', 5'-epimerase: FDZ84_37040.
  L-Alanine <=> Pyruvate. L-Alanine + NAD+ + H2O <=> Pyruvate + Ammonia + NADH + H+ (R00396, EC 1.4.1.1). Catalysed by alanine dehydrogenase: ald (FDZ84_06845), ald (FDZ84_28385).
  L-Alanine <=> D-Alanine (R00401, EC 5.1.1.1). Catalysed by alanine racemase: FDZ84_08645.
  Formate <=> CO2. Formate + NAD+ <=> H+ + CO2 + NADH (R00519, EC 1.17.1.9). Catalysed by formate dehydrogenase major subunit: FDZ84_30890, FDZ84_30895, FDZ84_34475; formate dehydrogenase iron-sulfur subunit: FDZ84_30900.
  L-Citrulline <=> L-Arginine. L-Arginine + H2O <=> L-Citrulline + Ammonia (R00552, EC 3.5.3.6). Catalysed by arginine deiminase: arcA (FDZ84_12495).
  L-Arginine <=> D-Arginine (R00567, EC 5.1.1.10). Catalysed by amino-acid racemase: FDZ84_20985.
  D-Arginine <=> 5-Guanidino-2-oxopentanoate. D-Arginine + H2O + Oxygen <=> 5-Guanidino-2-oxopentanoate + Ammonia + Hydrogen peroxide (R02923, EC 1.4.3.3). Catalysed by D-amino-acid oxidase: FDZ84_16685.
  Indole <=> L-Tryptophan. L-Serine + Indole <=> L-Tryptophan + H2O (R00674, EC 4.2.1.20). Catalysed by tryptophan synthase alpha chain: FDZ84_03890, trpA; tryptophan synthase beta chain: trpB.
  Pyridoxal phosphate <=> Pyridoxamine phosphate. Pyridoxamine phosphate + H2O + Oxygen <=> Pyridoxal phosphate + Ammonia + Hydrogen peroxide (R00277, EC 1.4.3.5). Catalysed by pyridoxamine 5'-phosphate oxidase: pdxH.
  O-Phospho-L-serine <=> L-Cysteine. O-Phospho-L-serine + Hydrogen sulfide <=> L-Cysteine + Orthophosphate (R07274, EC 2.5.1.47). Catalysed by cysteine synthase: FDZ84_22230.
  O-Phospho-L-serine <=> S-Sulfo-L-cysteine. O-Phospho-L-serine + Thiosulfate <=> S-Sulfo-L-cysteine + Orthophosphate (R12092, EC 2.8.5.1). Catalysed by S-sulfo-L-cysteine synthase (3-phospho-L-serine-dependent): FDZ84_32280, aroF (FDZ84_35350).
  Thiamine <=> 5-(2-Hydroxyethyl)-4-methylthiazole + 4-Amino-5-hydroxymethyl-2-methylpyrimidine. Thiamine + H2O <=> 4-Amino-5-hydroxymethyl-2-methylpyrimidine + 5-(2-Hydroxyethyl)-4-methylthiazole + H+ (R02133, EC 3.5.99.2). Catalysed by thiaminase (transcriptional activator TenA): FDZ84_10560, tenA (FDZ84_18085).
  4-Amino-5-aminomethyl-2-methylpyrimidine <=> 4-Amino-5-hydroxymethyl-2-methylpyrimidine. 4-Amino-5-aminomethyl-2-methylpyrimidine + H2O <=> 4-Amino-5-hydroxymethyl-2-methylpyrimidine + Ammonia (R09993, EC 3.5.99.2). Catalysed by thiaminase (transcriptional activator TenA): FDZ84_10560, tenA.
  Tryptamine <=> Indole-3-acetaldehyde. Tryptamine + H2O + Oxygen <=> Indole-3-acetaldehyde + Ammonia + Hydrogen peroxide (R02173, EC 1.4.3.4). Catalysed by monoamine oxidase: FDZ84_12250.
  Androstenedione <=> Androsta-1,4-diene-3,17-dione. Androstenedione + Acceptor <=> Androsta-1,4-diene-3,17-dione + Reduced acceptor (R09884, EC 1.3.99.4). Catalysed by 3-oxosteroid 1-dehydrogenase: FDZ84_16245.
  3-Hydroxy-9,10-secoandrosta-1,3,5(10)-triene-9,17-dione <=> 3,4-Dihydroxy-9,10-secoandrosta-1,3,5(10)-triene-9,17-dione. 3-Hydroxy-9,10-secoandrosta-1,3,5(10)-triene-9,17-dione + Reduced FMN + Oxygen <=> 3,4-Dihydroxy-9,10-secoandrosta-1,3,5(10)-triene-9,17-dione + FMN + H2O (R09819, EC 1.14.14.12). Catalysed by 3-hydroxy-9,10-secoandrosta-1,3,5(10)-triene-9,17-dione monooxygenase: FDZ84_33365.
  3-Oxo-3-ureidoisobutyrate <=> Methylmalonate. 3-Oxo-3-ureidoisobutyrate + H2O <=> Methylmalonate + Urea (R10778, EC 3.5.1.95). Catalysed by ureidomalonase: FDZ84_21730.
  Thymine <=> Thymidine. Thymidine + Orthophosphate <=> Thymine + 2-Deoxy-D-ribose 1-phosphate (R01570, EC 2.4.2.4). Catalysed by thymidine phosphorylase: FDZ84_07850.
  dTTP <=> dTMP. dTTP + H2O <=> dTMP + Diphosphate (R11323, EC 3.6.1.-). Catalysed by nucleoside triphosphate pyrophosphatase: FDZ84_07400.
  Thymidine <=> dTMP. dTMP + H2O <=> Thymidine + Orthophosphate (R01569, EC 3.1.3.5). Catalysed by 5'-nucleotidase: FDZ84_13325; 5'-nucleotidase: FDZ84_14660.
  7,8-Diaminononanoate <=> 8-Amino-7-(carboxyamino)nonanoate. 7,8-Diaminononanoate + CO2 <=> 8-Amino-7-(carboxyamino)nonanoate (R12933, EC 6.3.3.3). Catalysed by dethiobiotin synthetase: bioD.
  3-Hydroxypimeloyl-CoA <=> 3-Oxopimeloyl-CoA. 3-Hydroxypimeloyl-CoA + NAD+ <=> 3-Oxopimeloyl-CoA + NADH + H+ (R05305, EC 1.1.1.35). Catalysed by 3-hydroxyacyl-CoA dehydrogenase / enoyl-CoA hydratase / 3-hydroxybutyryl-CoA epimerase: FDZ84_06630; 3-hydroxyacyl-CoA dehydrogenase: FDZ84_32615.
  3-Oxopimeloyl-CoA <=> Glutaryl-CoA. 3-Oxopimeloyl-CoA + CoA <=> Glutaryl-CoA + Acetyl-CoA (R05586, EC 2.3.1.16). Catalysed by acetyl-CoA acyltransferase: FDZ84_29725, FDZ84_21485, FDZ84_28125, FDZ84_29840.
  Biotin <=> Biotinyl-5'-AMP. ATP + Biotin <=> Diphosphate + Biotinyl-5'-AMP (R01074, EC 6.3.4.15). Catalysed by BirA family transcriptional regulator, biotin operon repressor / biotin---[acetyl-CoA-carboxylase] ligase: FDZ84_07390.
  Biotinyl-5'-AMP <=> Holo-[carboxylase]. Biotinyl-5'-AMP + Apo-[carboxylase] <=> AMP + Holo-[carboxylase] (R05145, EC 6.3.4.15). Catalysed by BirA family transcriptional regulator, biotin operon repressor / biotin---[acetyl-CoA-carboxylase] ligase: FDZ84_07390.
  (S)-Allantoin <=> (R)(-)-Allantoin (R03925, EC 5.1.99.3). Catalysed by allantoin racemase: FDZ84_34110.
  Allantoate <=> (S)-Ureidoglycine. Allantoate + H2O <=> (S)-Ureidoglycine + Ammonia + CO2 (R02423, EC 3.5.3.9). Catalysed by allantoate deiminase: FDZ84_35530.
  (S)-Ureidoglycine <=> (S)-Ureidoglycolate. (S)-Ureidoglycine + H2O <=> (S)-Ureidoglycolate + Ammonia (R05554, EC 3.5.3.26). Catalysed by (S)-ureidoglycine aminohydrolase: FDZ84_32620.
  Urea <=> HCO3-. Urea + 2 H2O <=> HCO3- + 2 Ammonia (R13420, EC 3.5.1.5). Catalysed by urease subunit alpha: ureC (FDZ84_20000); urease subunit beta: FDZ84_20005; urease subunit gamma: ureA (FDZ84_14875), FDZ84_20010.
  HCO3- <=> CO2. HCO3- + H+ <=> CO2 + H2O (R10092, EC 4.2.1.1). Catalysed by carbonic anhydrase: FDZ84_02890, FDZ84_33260.
  Maltose <=> D-Glucose. Maltose + H2O <=> 2 D-Glucose (R00028, EC 3.2.1.20). Catalysed by alpha-glucosidase: FDZ84_06275, FDZ84_18495.
  S-Adenosyl-L-homocysteine <=> S-Inosyl-L-homocysteine. S-Adenosyl-L-homocysteine + H2O <=> S-Inosyl-L-homocysteine + Ammonia (R00193, EC 3.5.4.28). Catalysed by 5-methylthioadenosine/S-adenosylhomocysteine deaminase: FDZ84_11240.
  4a-Hydroxytetrahydrobiopterin <=> Dihydrobiopterin. 4a-Hydroxytetrahydrobiopterin <=> Dihydrobiopterin + H2O (R04734, EC 4.2.1.96). Catalysed by 4a-hydroxytetrahydrobiopterin dehydratase: FDZ84_16690.
  Naringenin <=> Naringenin 7-O-beta-D-glucoside. Naringenin 7-O-beta-D-glucoside + H2O <=> Naringenin + beta-D-Glucose (R13081, EC 3.2.1.21). Catalysed by beta-glucosidase: FDZ84_18025; beta-glucosidase: FDZ84_37335.
  Tyramine <=> 4-Hydroxyphenylacetaldehyde. Tyramine + H2O + Oxygen <=> 4-Hydroxyphenylacetaldehyde + Ammonia + Hydrogen peroxide (R02382, EC 1.4.3.4). Catalysed by monoamine oxidase: FDZ84_12250.
  Ectoine <=> 5-Hydroxyectoine. Ectoine + 2-Oxoglutarate + Oxygen <=> 5-Hydroxyectoine + Succinate + CO2 (R08050, EC 1.14.11.55). Catalysed by ectoine hydroxylase: thpD (FDZ84_14085).
  (S)-4-Hydroxymandelonitrile <=> Dhurrin. Dhurrin + H2O <=> (S)-4-Hydroxymandelonitrile + beta-D-Glucose (R10035, EC 3.2.1.21). Catalysed by beta-glucosidase: FDZ84_18025; beta-glucosidase: FDZ84_37335.
  Reduced FMN <=> FMN. Reduced FMN + NADP+ <=> FMN + NADPH + H+ (R05706, EC 1.5.1.38). Catalysed by FMN reductase: ssuE, FDZ84_00815, FDZ84_13365.
  Reduced FMN <=> Dimethylbenzimidazole. Reduced FMN + Oxygen <=> Dimethylbenzimidazole + D-Erythrose 4-phosphate + H2O (R09083, EC 1.13.11.79). Catalysed by 5,6-dimethylbenzimidazole synthase: bluB (FDZ84_15400).
  Reduced FMN <=> Prenylated FMNH2. Dimethylallyl phosphate + Reduced FMN <=> Prenylated FMNH2 + Orthophosphate (R11225, EC 2.5.1.129). Catalysed by flavin prenyltransferase: FDZ84_25085.
  Formaldehyde <=> Formate. Formaldehyde + NAD+ + H2O <=> Formate + NADH + H+ (R00604, EC 1.2.1.46). Catalysed by glutathione-independent formaldehyde dehydrogenase: FDZ84_07750.
  Formaldehyde <=> Formate. 2 Formaldehyde + H2O <=> Formate + Methanol (R00614, EC 1.2.98.1). Catalysed by formaldehyde dismutase / methanol dehydrogenase: mdo (FDZ84_34730).
  (GalNAc)2 (GlcA)1 (S)2 <=> DWA-2. G12336 + H2O <=> DWA-2 + N-Acetylgalactosamine 4-sulfate (R07825, EC 3.2.1.35). Catalysed by hyaluronoglucosaminidase: FDZ84_14415.
  dTDP-3-amino-2,3,6-trideoxy-C-methyl-D-erythro-hexopyranos-4-ulose <=> dTDP-L-4-oxovancosamine (R06628, EC 5.1.3.-). Catalysed by 5-epimerase: FDZ84_06960.
  Sarcosine <=> Betaine. 2 S-Adenosyl-L-methionine + Sarcosine <=> 2 S-Adenosyl-L-homocysteine + Betaine (R10061, EC 2.1.1.157). Catalysed by glycine/sarcosine/dimethylglycine N-methyltransferase: FDZ84_36205.
  Dopamine <=> 3,4-Dihydroxyphenylacetaldehyde. Dopamine + H2O + Oxygen <=> 3,4-Dihydroxyphenylacetaldehyde + Ammonia + Hydrogen peroxide (R04300, EC 1.4.3.4). Catalysed by monoamine oxidase: FDZ84_12250.
  Dopamine <=> 3-Methoxytyramine. S-Adenosyl-L-methionine + Dopamine <=> S-Adenosyl-L-homocysteine + 3-Methoxytyramine (R04301, EC 2.1.1.6). Catalysed by catechol O-methyltransferase: FDZ84_13005.
  3-Methoxytyramine <=> 3-Methoxy-4-hydroxyphenylacetaldehyde. 3-Methoxytyramine + H2O + Oxygen <=> 3-Methoxy-4-hydroxyphenylacetaldehyde + Hydrogen peroxide + Ammonia (R04890, EC 1.4.3.4). Catalysed by monoamine oxidase: FDZ84_12250.
  Homovanillate <=> 3,4-Dihydroxyphenylacetate. S-Adenosyl-L-methionine + 3,4-Dihydroxyphenylacetate <=> S-Adenosyl-L-homocysteine + Homovanillate (R03304, EC 2.1.1.6). Catalysed by catechol O-methyltransferase: FDZ84_13005.
  5-Oxoproline <=> L-Glutamate. ATP + 5-Oxoproline + 2 H2O <=> ADP + Orthophosphate + L-Glutamate (R00251, EC 3.5.2.9). Catalysed by 5-oxoprolinase (ATP-hydrolysing) subunit A: FDZ84_20170, FDZ84_27120, FDZ84_27450; 5-oxoprolinase (ATP-hydrolysing) subunit B: FDZ84_27115.
  Propanoate <=> Propanoyl-CoA. ATP + Propanoate + CoA <=> AMP + Diphosphate + Propanoyl-CoA (R00925, EC 6.2.1.1, 6.2.1.17). Catalysed by acetyl-CoA synthetase: acs, FDZ84_24155, FDZ84_32585, FDZ84_33650, acsA; propionyl-CoA synthetase: FDZ84_35970.
  Propanoate <=> Propanoyl phosphate. ATP + Propanoate <=> ADP + Propanoyl phosphate (R01353, EC 2.7.2.1). Catalysed by acetate kinase: FDZ84_21775.
  D-Tagatose 6-phosphate <=> D-Tagatose 1,6-bisphosphate. D-Tagatose 6-phosphate + ATP <=> D-Tagatose 1,6-bisphosphate + ADP (R03236, EC 2.7.1.11). Catalysed by ATP-dependent phosphofructokinase / diphosphate-dependent phosphofructokinase: FDZ84_20925.
  myo-Inositol 4-phosphate <=> myo-Inositol. myo-Inositol 4-phosphate + H2O <=> myo-Inositol + Orthophosphate (R01186, EC 3.1.3.25). Catalysed by myo-inositol-1(or 4)-monophosphatase: FDZ84_09360, FDZ84_21385.
  Glycerone <=> Glycerone phosphate. Phosphoenolpyruvate + Glycerone <=> Pyruvate + Glycerone phosphate (R01012, EC 2.7.1.121). Catalysed by phosphoenolpyruvate---glycerone phosphotransferase subunit DhaK: dhaK (FDZ84_06225); phosphoenolpyruvate---glycerone phosphotransferase subunit DhaL: dhaL (FDZ84_06220); phosphoenolpyruvate---glycerone phosphotransferase subunit DhaM: FDZ84_06215.
  4-Aminobutyraldehyde <=> 4-Aminobutanoate. 4-Aminobutyraldehyde + NADP+ + H2O <=> 4-Aminobutanoate + NADPH + H+ (R01986, EC 1.2.1.3). Catalysed by aldehyde dehydrogenase (NAD+): FDZ84_07810, FDZ84_22390, FDZ84_24010, FDZ84_27930.
  4-Aminobutyraldehyde <=> 4-Aminobutanoate. 4-Aminobutyraldehyde + NAD+ + H2O <=> 4-Aminobutanoate + NADH + H+ (R02549, EC 1.2.1.19, 1.2.1.3). Catalysed by aldehyde dehydrogenase (NAD+): FDZ84_07810, FDZ84_22390, FDZ84_24010, FDZ84_27930; aminobutyraldehyde dehydrogenase: FDZ84_28320.
  Putrescine <=> 4-Aminobutyraldehyde. Putrescine + 2-Oxoglutarate <=> 4-Aminobutyraldehyde + L-Glutamate (R01155, EC 2.6.1.82). Catalysed by putrescine aminotransferase: FDZ84_12260.
  Putrescine <=> 4-Aminobutyraldehyde. Putrescine + Pyruvate <=> 4-Aminobutyraldehyde + L-Alanine (R08714, EC 2.6.1.113). Catalysed by putrescine---pyruvate transaminase: FDZ84_00715.
  L-Noradrenaline <=> 3,4-Dihydroxymandelaldehyde. L-Noradrenaline + H2O + Oxygen <=> 3,4-Dihydroxymandelaldehyde + Ammonia + Hydrogen peroxide (R02532, EC 1.4.3.4). Catalysed by monoamine oxidase: FDZ84_12250.
  3,4-Dihydroxymandelaldehyde <=> L-Adrenaline. L-Adrenaline + H2O + Oxygen <=> 3,4-Dihydroxymandelaldehyde + Methylamine + Hydrogen peroxide (R02919, EC 1.4.3.4). Catalysed by monoamine oxidase: FDZ84_12250.
  L-Adrenaline <=> L-Metanephrine. S-Adenosyl-L-methionine + L-Adrenaline <=> S-Adenosyl-L-homocysteine + L-Metanephrine (R02920, EC 2.1.1.6). Catalysed by catechol O-methyltransferase: FDZ84_13005.
  L-Metanephrine <=> 3-Methoxy-4-hydroxyphenylglycolaldehyde. L-Metanephrine + H2O + Oxygen <=> 3-Methoxy-4-hydroxyphenylglycolaldehyde + Hydrogen peroxide + Methylamine (R04894, EC 1.4.3.4). Catalysed by monoamine oxidase: FDZ84_12250.
  3,4-Dihydroxyphenylethyleneglycol <=> 3-Methoxy-4-hydroxyphenylethyleneglycol. S-Adenosyl-L-methionine + 3,4-Dihydroxyphenylethyleneglycol <=> S-Adenosyl-L-homocysteine + 3-Methoxy-4-hydroxyphenylethyleneglycol (R04881, EC 2.1.1.6). Catalysed by catechol O-methyltransferase: FDZ84_13005.
  3,4-Dihydroxymandelate <=> 3-Methoxy-4-hydroxymandelate. S-Adenosyl-L-methionine + 3,4-Dihydroxymandelate <=> S-Adenosyl-L-homocysteine + 3-Methoxy-4-hydroxymandelate (R04887, EC 2.1.1.6). Catalysed by catechol O-methyltransferase: FDZ84_13005.
  L-Noradrenaline <=> L-Normetanephrine. S-Adenosyl-L-methionine + L-Noradrenaline <=> S-Adenosyl-L-homocysteine + L-Normetanephrine (R02534, EC 2.1.1.6). Catalysed by catechol O-methyltransferase: FDZ84_13005.
  L-Normetanephrine <=> 3-Methoxy-4-hydroxyphenylglycolaldehyde. L-Normetanephrine + H2O + Oxygen <=> 3-Methoxy-4-hydroxyphenylglycolaldehyde + Ammonia + Hydrogen peroxide (R04893, EC 1.4.3.4). Catalysed by monoamine oxidase: FDZ84_12250.
  Creatinine <=> Creatine. Creatinine + H2O <=> Creatine (R01884, EC 3.5.2.10). Catalysed by creatinine amidohydrolase: FDZ84_29595.
  Creatinine <=> N-Methylhydantoin. Creatinine + H2O <=> N-Methylhydantoin + Ammonia (R02922, EC 3.5.4.21). Catalysed by cytosine/creatinine deaminase: FDZ84_02520.
  N-Methylhydantoin <=> N-Carbamoylsarcosine. ATP + N-Methylhydantoin + 2 H2O <=> ADP + Orthophosphate + N-Carbamoylsarcosine (R03187, EC 3.5.2.14). Catalysed by N-methylhydantoinase A: FDZ84_10435, FDZ84_21860, FDZ84_24800, FDZ84_25415, FDZ84_26295, FDZ84_27415, FDZ84_27770, FDZ84_28630, FDZ84_32855, FDZ84_33615, FDZ84_35190; N-methylhydantoinase B: FDZ84_10430, FDZ84_21855, FDZ84_24805, FDZ84_25410, FDZ84_26290, FDZ84_27405, FDZ84_27775, FDZ84_28625, FDZ84_32860, FDZ84_33610, FDZ84_35185.
  L-Glutamate 5-semialdehyde <=> L-Glutamate. L-Glutamate 5-semialdehyde + NAD+ + H2O <=> L-Glutamate + NADH + H+ (R00245, EC 1.2.1.88). Catalysed by 1-pyrroline-5-carboxylate dehydrogenase: pruA.
  3'-Phosphoadenylyl sulfate <=> Adenylyl sulfate. 3'-Phosphoadenylyl sulfate + H2O <=> Adenylyl sulfate + Orthophosphate (R00508, EC 3.1.3.7). Catalysed by bifunctional oligoribonuclease and PAP phosphatase NrnA: FDZ84_04610.
  Parapyruvate <=> Pyruvate. Parapyruvate <=> 2 Pyruvate (R00008, EC 4.1.3.17). Catalysed by 4-hydroxy-4-methyl-2-oxoglutarate aldolase: FDZ84_17555.
  UDP-L-arabinose <=> UDP-L-arabinofuranose (R09009, EC 5.4.99.9). Catalysed by UDP-galactopyranose mutase: glf.
  Raffinose <=> Sucrose. Raffinose + H2O <=> D-Galactose + Sucrose (R01103, EC 3.2.1.22). Catalysed by alpha-galactosidase: FDZ84_28795.
  Melibiose <=> D-Glucose. Melibiose + H2O <=> D-Galactose + D-Glucose (R01101, EC 3.2.1.22). Catalysed by alpha-galactosidase: FDZ84_28795.
  D-Gal alpha 1->6D-Gal alpha 1->6D-Glucose <=> D-Galactose. D-Gal alpha 1->6D-Gal alpha 1->6D-Glucose + H2O <=> D-Galactose + Melibiose (R05549, EC 3.2.1.22). Catalysed by alpha-galactosidase: FDZ84_28795.
  Raffinose <=> Stachyose. Stachyose + H2O <=> Raffinose + D-Galactose (R03634, EC 3.2.1.22). Catalysed by alpha-galactosidase: FDZ84_28795.
  sn-Glycerol 3-phosphate <=> Glycerol. sn-Glycerol 3-phosphate + H2O <=> Glycerol + Orthophosphate (R00841, EC 3.1.3.21). Catalysed by glycerol-1-phosphatase: FDZ84_01325.
  sn-Glycerol 3-phosphate <=> Glycerone phosphate. sn-Glycerol 3-phosphate + NAD+ <=> Glycerone phosphate + NADH + H+ (R00842, EC 1.1.1.94). Catalysed by glycerol-3-phosphate dehydrogenase (NAD(P)+): FDZ84_05690.
  sn-Glycerol 3-phosphate <=> Glycerone phosphate. sn-Glycerol 3-phosphate + NADP+ <=> Glycerone phosphate + NADPH + H+ (R00844, EC 1.1.1.94). Catalysed by glycerol-3-phosphate dehydrogenase (NAD(P)+): FDZ84_05690.
